SRR9205930.asm1 (Gibbons-Lab/2021_microbiome_course_data): genome-scale metabolic model of an organism or community that the file does not name
File SRR9205930.asm1.xml.gz in the GitHub repository Gibbons-Lab/2021_microbiome_course_data.
Description: This model was built with CarveMe version 1.5.1

The model has 2009 reactions, 1245 metabolites and 520 genes. Metabolites by compartment: cytosol 823, periplasm 218, extracellular space 204.
The model file names no subsystems; reactions are grouped by the subsystem or pathway that their identifiers have in BiGG, VMH, KEGG or MetaCyc, so a group may be only a fragment of its pathway.

Subsystems (reactions, genes):
- Exchange and demand reactions: 197, 0
- Transport, Inner Membrane: 159, 48
- Transport: 107, 55
- Nucleotide Salvage Pathway: 103, 45
- Glycerophospholipid metabolism: 94, 12
- Alternate Carbon Metabolism: 92, 75
- Cofactor and Prosthetic Group Biosynthesis: 91, 77
- PHAs Metabolism: 72, 3
- Transport, Outer Membrane Porin: 69, 2
- Inorganic Ion Transport and Metabolism: 50, 35
- Nucleotide Metabolism: 46, 18
- Cell Envelope Biosynthesis: 45, 28
- Transport, extracellular: 34, 20
- Amino Acid Metabolism: 30, 20
- Glycolysis / Gluconeogenesis: 29, 36
- Purine and Pyrimidine Biosynthesis: 28, 28
- Reactions with no subsystem: 27, 21
- Arginine and proline metabolism: 26, 21
- Transport, Outer Membrane: 23, 7
- Methionine Metabolism: 23, 12
- Oxidative Phosphorylation: 23, 26
- Histidine metabolism: 21, 15
- Pyruvate metabolism: 20, 24
- Valine, leucine, and isoleucine metabolism: 20, 15
- Tyrosine, Tryptophan, and Phenylalanine Metabolism: 18, 16
- Butanoate metabolism: 17, 12
- Murein Recycling: 17, 9
- Pyrimidine metabolism: 17, 5
- Folate Metabolism: 16, 15
- Transport, solvent extrusion: 16, 7
- Threonine and Lysine Metabolism: 16, 21
- Fatty Acid Metabolism: 16, 6
- Cofactor and Prosthetic Group Metabolism: 16, 19
- Cysteine Metabolism: 15, 15
- Glycine and Serine Metabolism: 14, 15
- Membrane Lipid Metabolism: 13, 9
- Amino acids and related molecules: 13, 12
- Citric Acid Cycle: 12, 12
- Pentose phosphate pathway: 12, 10
- Xenobiotic tolerance: 11, 3
- Nucleotides and nucleic acids: 10, 6
- ATP-driven transport: 10, 4
- Starch and sucrose metabolism: 10, 11
- Alanine and Aspartate Metabolism: 9, 10
- Murein Biosynthesis: 9, 5
- Central Metabolism: 8, 12
- Purine metabolism: 8, 5
- Polyprenyl Metabolism: 8, 4
- Glutamate metabolism: 8, 10
- Metabolite Repair: 8, 1
- Lysine biosynthesis: 7, 6
- Glycine, serine and threonine metabolism: 7, 9
- Fructose and mannose metabolism: 6, 4
- Folate biosynthesis: 6, 3
- NAD Metabolism: 6, 6
- Valine, leucine and isoleucine degradation: 6, 3
- Iron uptake and metabolism: 6, 4
- Lipid Metabolism: 6, 4
- Lipids: 5, 6
- Fatty Acid Degradation: 5, 6
- Nucleotides: 5, 2
- Nitrogen metabolism: 5, 4
- Methylglyoxal Metabolism: 5, 7
- Pyrimidine catabolism: 5, 2
- Fatty acid activation: 5, 5
- Carbohydrates and related molecules: 5, 4
- Anaplerotic Reactions: 5, 5
- Pentose and glucuronate interconversions: 4, 2
- Propanoate metabolism: 4, 2
- Selenoamino acid metabolism: 4, 3
- Transport, ABC system: 4, 5
- Alginate biosynthesis: 4, 2
- Aromatic Compound degradation: 4, 2
- Heavy Metal Tolerance: 4, 2
- Redox Metabolism: 4, 4
- Galactose metabolism: 4, 3
- Fatty acid synthesis: 4, 6
- Terpenoid backbone biosynthesis: 4, 3
- Xylan Metabolism: 4, 2
- Carbohydrate Metabolism: 3, 2
- Amino acid metabolism: Valine, Leucine and Isoleucine biosynthesis: 3, 2
- Riboflavin metabolism: 3, 4
- Energy Production and Conversion: 3, 3
- Purine metabolism (De novo): 3, 4
- Phenylalanine, tyrosine and tryptophan biosynthesis: 3, 2
- Secondary transporters: 3, 3
- Alternate Carbon and Nitrogen source, D Amino acids Metabolism: 3, 1
- Glyoxylate and dicarboxylate metabolism: 3, 4
- One carbon pool by folate: 3, 5
- Stickland Reaction: 3, 2
- Channel-type facilitator: 3, 6
- Cell Wall/Membrane/Envelope Metabolism: 3, 3
- TCA cycle: 3, 5
- Alternate Carbon: 2, 1
- Pantothenate and CoA biosynthesis: 2, 2
- Transport of unknown mechanism: 2, 0
- beta-Alanine metabolism: 2, 3
- Sulfur metabolism: 2, 1
- Nicotinate and nicotinamide metabolism: 2, 1
- ROS Detoxification: 2, 3
- Energy Metabolism: 2, 3
- Glucan Metabolism: 2, 2
- Mannan Metabolism: 2, 1
- Biomass and maintenance functions: 2, 2
- Gluconeogenesis: 2, 1
- Aminosugar metabolism: 2, 3
- Urea cycle and metabolism of amino groups: 1, 0
- PHB byosynthesis: 1, 1
- Aminosugars metabolism: 1, 0
- Alternate Carbon, Butanediol Metabolism: 1, 1
- Amino acid metabolism: Cysteine and Methionine metabolism: 1, 1
- IMP Biosynthesis: 1, 2
- Glycerolipid metabolism: 1, 3
- Ubiquinone Biosynthesis: 1, 1
- Cofactor and Prosthetic Group Biosynthesis, Pantothenate and CoA Biosynthesis: 1, 1
- Urea cycle/amino group metabolism: 1, 1
- Cell Envelope Biosynthesis, Cellulose Metabolism: 1, 1
- Other Amino Acid Metabolism: 1, 2
- Other function: 1, 1
- Membrane bioenergetics: 1, 2
- Cholesterol metabolism: 1, 3
- Putative Transporters: 1, 1
- Glyoxylate Metabolism: 1, 1
- Photorespiration/Glyoxylate Degredation: 1, 1
- Glutathione metabolism: 1, 2
- Teichoic acid biosynthesis: 1, 1
- Sulfite metabolism: 1, 0
- Citrate cycle (TCA cycle): 1, 1
- Fatty acid elongation: 1, 5
- Laminarine Metabolism: 1, 2
- Lysine metabolism: 1, 1
- Cofactor and Prosthetic Group Biosynthesis, Terpenoid backbone biosynthesis: 1, 1
- Inositol phosphate metabolism: 1, 0
- Cofactor biosynthesis: Folate biosynthesis: 1, 2
- Other: 1, 0
- NO3 transport: 1, 0
- Nitrite metabolism: 1, 1
- Ubiquinone and other terpenoid-quinone biosynthesis: 1, 0
- Vitamin B6 metabolism: 1, 0
- Aromatic Compounds Degradation, Phenylacetyl CoA Catabolom: 1, 0
- Vitamins and Cofactor Biosynthesis: 1, 1
- CoA Biosynthesis: 1, 1
- Translation: 1, 1
- PEP-dependent transporter: 1, 1
- Glycogen and sucrose metabolism: 1, 1
- Thiamine metabolism: 1, 0
- Tryptophan metabolism: 1, 2
- Peptidoglycan Metabolism: 1, 1

Biomass reaction Biomass reaction: 0.000223 10-Formyltetrahydrofolate + 0.513689 L-Alanine + 0.000223 S-Adenosyl-L-methionine + 0.295792 L-Arginine + 0.241055 L-Asparagine + 0.241055 L-Aspartate + 54.1248 ATP + 0.005205 Calcium + 0.005205 Chloride + 0.000576 Coenzyme A + 0.0001 Co2+ + 0.133508 CTP + 0.000709 Copper + 0.09158 L-Cysteine + 0.026166 DATP + 0.027017 DCTP + 0.027017 DGTP + 0.026166 DTTP + 0.000223 Flavin adenine dinucleotide oxidized + 0.006715 Fe2+ + 0.007808 Iron (Fe3+) + 0.26316 L-Glutamine + 0.26316 L-Glutamate + 0.612638 Glycine + 0.215096 GTP + 48.6015 H2O + 0.094738 L-Histidine + 0.290529 L-Isoleucine + 0.195193 Potassium + 0.450531 L-Leucine + 0.343161 L-Lysine + 0.153686 L-Methionine + 0.008675 Magnesium + 0.000223 5,10-Methylenetetrahydrofolate + 0.000691 Manganese + 0.0001 Menaquinol 8 + 0.001831 Nicotinamide adenine dinucleotide + 0.000447 Nicotinamide adenine dinucleotide phosphate + 0.185265 L-Phenylalanine + 0.221055 L-Proline + 0.000223 Pyridoxal 5'-phosphate + 0.000223 Riboflavin C17H20N4O6 + 0.215792 L-Serine + 0.004338 Sulfate + 0.000223 5,6,7,8-Tetrahydrofolate + 0.000223 Thiamine diphosphate + 0.253687 L-Threonine + 0.056843 L-Tryptophan + 0.137896 L-Tyrosine + 0.1 Undecaprenyl-diphospho-N-acetylmuramoyl-(N-acetylglucosamine)-L-ala-D-glu-meso-2,6-diaminopimeloyl-D-ala-D-ala + 0.144104 UTP + 0.423162 L-Valine + 0.000341 Zinc => 53.95 ADP + 53.95 H+ + 53.9457 Phosphate + 0.773903 Diphosphate